Oxidative Phosphorylation in an organism or community that the file does not name
Subsystem of SRR9220682.asm1 (Gibbons-Lab/2021_microbiome_course_data), a genome-scale metabolic model of an organism or community that the file does not name. It holds 21 reactions and 25 genes.
The model file names no subsystems; reactions are grouped by the subsystem or pathway that their identifiers have in BiGG, VMH, KEGG or MetaCyc, so a group may be only a fragment of its pathway.

- ADP [cytosol] + 4 H+ [periplasm] + Phosphate [cytosol] <=> ATP [cytosol] + H2O [cytosol] + 3 H+ [cytosol]. ATP synthase (four protons for one ATP) (periplasm) (EC 3.6.3.14), encoded by (k141_96_170 and k141_96_171 and k141_96_172) or (k141_96_169 and k141_96_170 and k141_96_171 and k141_96_172).
- ATP [cytosol] + Calcium [extracellular space] + H2O [cytosol] => ADP [cytosol] + Calcium [cytosol] + H+ [cytosol] + Phosphate [cytosol]. Calcium transport via ABC system (EC 3.6.3.8), encoded by k141_96_88.
- 2 Ferrocytochrome c C42H53FeN8O6S2 [cytosol] + 2 H+ [cytosol] + 0.5 O2 [cytosol] => 2 Ferricytochrome c C42H52FeN8O6S2 [cytosol] + H2O [cytosol] + 2 H+ [periplasm]. Cytochrome c oxidase aa3  2 protons1 electron    periplasm, no gene assigned.
- D-Lactate + Ubiquinone-8 => Pyruvate + Ubiquinol-8 in the cytosol. D-lactate dehydrogenase, encoded by k141_34_16.
- H2O + Pyruvate + Ubiquinone-8 => Acetate + CO2 + Ubiquinol-8 in the cytosol. Pyruvate oxidase, encoded by k141_23_106.
- 4 H+ [cytosol] + NADH [cytosol] + Ubiquinone-8 [cytosol] => 3 H+ [periplasm] + NAD+ [cytosol] + Ubiquinol-8 [cytosol]. NADH dehydrogenase (ubiquinone-8 & 3 protons) (periplasm) (EC 1.6.5.3), encoded by k141_60_32.
- 2-Demethylmenaquinone 8 [cytosol] + 4 H+ [cytosol] + NADH [cytosol] => 2-Demethylmenaquinol 8 [cytosol] + 3 H+ [periplasm] + NAD+ [cytosol]. NADH dehydrogenase (demethylmenaquinone-8 & 3 protons) (periplasm) (EC 1.6.5.3), encoded by k141_60_32.
- H+ + NADH + Ubiquinone-8 => NAD+ + Ubiquinol-8 in the cytosol. NADH dehydrogenase (ubiquinone-8 ), encoded by k141_60_32.
- 2-Demethylmenaquinone 8 + H+ + NADH => 2-Demethylmenaquinol 8 + NAD+ in the cytosol. NADH dehydrogenase (demethylmenaquinone-8 & 0 protons), encoded by k141_60_32.
- H+ + NADPH + Ubiquinone-8 => NADP+ + Ubiquinol-8 in the cytosol. NADPH Quinone Reductase (Ubiquinone-8), encoded by k141_73_103.
- 5 H+ + 3 NADH + Nitrite => 2 H2O + 3 NAD+ + Ammonium in the cytosol. Nitrite Reductase (NADH) (EC 1.7.1.15, 1.7.1.4), encoded by k141_113_156 or k141_16_11.
- ATP + Phosphate => ADP + Diphosphate in the cytosol. Polyphosphate kinase, encoded by k141_112_99.
- ATP + Diphosphate => ADP + Inorganic triphosphate in the cytosol. Polyphosphate kinase, encoded by k141_112_99.
- FADH2 + Ubiquinone-8 => FAD + Ubiquinol-8 in the cytosol. Succinate dehyrdogenase, encoded by k141_34_17 or k141_42_184.
- Ubiquinone-8 + Succinate => Fumarate + Ubiquinol-8 in the cytosol. Succinate dehydrogenase (irreversible), encoded by k141_105_92.
- 2 H+ [extracellular space] + NADH [cytosol] + NADP+ [cytosol] => 2 H+ [cytosol] + NAD+ [cytosol] + NADPH [cytosol]. NAD(P) transhydrogenase (EC 1.6.1.1), encoded by k141_99_19.
- H+ + NADPH + Oxidized thioredoxin => NADP+ + Reduced thioredoxin in the cytosol. Thioredoxin reductase (NADPH) (EC 1.6.4.5, 1.8.1.9), encoded by k141_113_149 or k141_113_150 or k141_113_158 or k141_23_45 or k141_23_46 or k141_96_8 or k141_99_19 or (k141_113_149 and k141_113_158) or (k141_113_149 and k141_23_46) or (k141_113_158 and k141_96_8).
- 2 H+ [cytosol] + Menaquinol 8 [cytosol] + 0.5 O2 [cytosol] => H2O [cytosol] + 2 H+ [periplasm] + Menaquinone 8 [cytosol]. Cytochrome oxidase bd (menaquinol-8: 2 protons) (periplasm), encoded by k141_17_32 and k141_31_96.
- H+ + Menaquinone 8 + NADH => Menaquinol 8 + NAD+ in the cytosol. NADH dehydrogenase (menaquinone-8 & 0 protons), encoded by k141_60_32.
- 4 H+ [cytosol] + Menaquinone 8 [cytosol] + NADH [cytosol] => 3 H+ [periplasm] + Menaquinol 8 [cytosol] + NAD+ [cytosol]. NADH dehydrogenase (menaquinone-8 & 3 protons) (periplasm) (EC 1.6.5.3), encoded by k141_60_32.
- H+ + Menaquinone 8 + NADPH => Menaquinol 8 + NADP+ in the cytosol. NADPH Quinone Reductase (Menaquinone-8), encoded by k141_42_61.